Folate biosynthesis in Gordonia bronchialis DSM 43247
Subsystem of KBase model GCF_000024785.1, a genome-scale metabolic model of Gordonia bronchialis DSM 43247. It holds 13 reactions and 8 genes.
The model file names no subsystems; reactions are grouped by the subsystem or pathway that their identifiers have in BiGG, VMH, KEGG or MetaCyc, so a group may be only a fragment of its pathway.

- L-Glutamine + Chorismate ⇌ L-Glutamate + ADC in the cytosol. chorismate:L-glutamine aminotransferase (EC 2.6.1.85), encoded by GBRO_RS00130 or GBRO_RS00130 or GBRO_RS07290. KEGG R01716.
- ATP + L-Glutamate + Dihydropteroate → ADP + Phosphate + H+ + Dihydrofolate in the cytosol. 7,8-dihydropteroate:L-glutamate ligase (ADP-forming) (EC 6.3.2.12, 6.3.2.17), encoded by GBRO_RS10175. KEGG R02237.
- ATP + L-Glutamate + Tetrahydrofolate → ADP + Phosphate + H+ + THF-L-glutamate in the cytosol. Tetrahydrofolate:L-glutamate gamma-ligase (ADP-forming) (EC 6.3.2.17), encoded by GBRO_RS10175. KEGG R00942.
- ADC → Pyruvate + H+ + ABEE in the cytosol. 4-amino-4-deoxychorismate pyruvate-lyase (EC 4.1.3.38), encoded by GBRO_RS04700. KEGG R05553.
- ABEE + 2-Amino-4-hydroxy-6-hydroxymethyl-7-8-dihydropteridinediphosphate → PPi + H+ + Dihydropteroate in the cytosol. 2-amino-4-hydroxy-6-hydroxymethyl-7,8-dihydropteridine-diphosphate:4-aminobenzoate 2-amino-4-hydroxydihydropteridine-6-methenyltransferase (EC 2.5.1.15), encoded by GBRO_RS19950. KEGG R03067.
- ABEE + 6-hydroxymethyl dihydropterin ⇌ H2O + Dihydropteroate in the cytosol. 2-amino-4-hydroxy-6-hydroxymethyl-7,8-dihydropteridine:4-aminobenzoate 2-amino-4-hydroxydihydropteridine-6-methenyltransferase (EC 2.5.1.15), encoded by GBRO_RS19950. KEGG R03066.
- H2O + GTP → Formamidopyrimidine nucleoside triphosphate in the cytosol. GTP 8,9-hydrolase (EC 3.5.4.16), encoded by GBRO_RS19955. KEGG R00428.
- H2O + Formamidopyrimidine nucleoside triphosphate ⇌ Formate + H+ + 2,5-Diaminopyrimidine nucleoside triphosphate in the cytosol. formamidopyrimidine nucleoside triphosphate amidohydrolase (EC 3.5.4.16), encoded by GBRO_RS19955. KEGG R05046.
- 2,5-Diaminopyrimidine nucleoside triphosphate ⇌ 2,5-Diamino-6-(5'-triphosphoryl-3',4'-trihydroxy-2'-oxopentyl)- amino-4-oxopyrimidine in the cytosol. 2,5-Diaminopyrimidine nucleoside triphosphate mutase (EC 3.5.4.16), encoded by GBRO_RS19955. KEGG R05048.
- 2,5-Diamino-6-(5'-triphosphoryl-3',4'-trihydroxy-2'-oxopentyl)- amino-4-oxopyrimidine → H2O + 7,8-Dihydroneopterin 3'-triphosphate in the cytosol. 2-Amino-4-hydroxy-6-(erythro-1,2,3-trihydroxypropyl) dihydropteridine triphosphate hydrolase (EC 3.5.4.16), encoded by GBRO_RS19955. KEGG R04639.
- 3 H2O + 7,8-Dihydroneopterin 3'-triphosphate → 3 Phosphate + 3 H+ + Dihydroneopterin in the cytosol. 2-Amino-4-hydroxy-6-(erythro-1,2,3-trihydroxypropyl) dihydropteridine triphosphate phosphohydrolase (alkaline optimum) (EC 3.1.3.1), no gene assigned. KEGG R04620.
- Dihydroneopterin ⇌ Glycolaldehyde + 6-hydroxymethyl dihydropterin in the cytosol. 2-amino-4-hydroxy-6-(D-erythro-1,2,3-trihydroxypropyl)-7,8-dihydropteridine glycolaldehyde-lyase (EC 4.1.2.25), encoded by GBRO_RS19945. KEGG R03504.
- ATP + 6-hydroxymethyl dihydropterin ⇌ AMP + H+ + 2-Amino-4-hydroxy-6-hydroxymethyl-7-8-dihydropteridinediphosphate in the cytosol. ATP:2-amino-4-hydroxy-6-hydroxymethyl-7,8-dihydropteridine 6'-pyrophosphotransferase (EC 2.7.6.3), encoded by GBRO_RS19940. KEGG R03503.